AGORA2 Bacillus mycoides VD078: Starch and sucrose metabolism
Organism: Bacillus mycoides VD078
24 reactions and 22 genes.

1. Alpha-Amylase, Extracellular (Strch1 -> Strch2)
   8 Water + starch, structure 1 (1,6-{7[1,4-Glc], 4[1,4-Glc]}) → 8 D-glucose + starch, structure 2 (1,6-{2[1,4-Glc], [1,4-Glc]})  (extracellular space)

2. Oligo-1, 6-Glucosidase (Strch2 ->Strch3), Extracellular
   Water + starch, structure 2 (1,6-{2[1,4-Glc], [1,4-Glc]}) → D-glucose + Maltose  (extracellular space)

3. Alpha-Amylase, Extracellular (Glygn2 -> Glygn4)
   glycogen, structure 2 (glycogenin-1,6-{7[1,4-Glc], 4[1,4-Glc]}) + 8 Water → 8 D-glucose + glycogen, structure 4 (glycogenin-1,6-{2[1,4-Glc], [1,4-Glc]})  (extracellular space)

4. Oligo-1, 6-Glucosidase (Glygn4 -> Glygn5), Extracellular
   glycogen, structure 4 (glycogenin-1,6-{2[1,4-Glc], [1,4-Glc]}) + Water → D-glucose + glycogen, structure 5 (glycogenin-2[1,4-Glc])  (extracellular space)

5. Glucoamylase, Extracellular (Glygn5 -> Malt)
   glycogen, structure 5 (glycogenin-2[1,4-Glc]) + Water → Tyr-194 of apo-glycogenin protein (primer for glycogen synthesis) + Maltose  (extracellular space)

6. 1,4-beta-D-Glucan glucohydrolase, EC 3.2.1.21
   cellobiose + Water → 2 D-glucose  (cytosol)
   Genes: III_RS08725

7. beta-glucosidase (methyl-alpha-D-glucoside), EC 3.2.1.21
   Water + alpha-Methyl-D-glucoside ⇌ D-glucose + methanol  (cytosol)
   Genes: III_RS08725

8. beta-glucosidase, EC 3.2.1.21
   Water + beta-Methylglucoside ⇌ D-glucose + methanol  (cytosol)
   Genes: III_RS08725

9. Sucrose:sucrose 1F-beta-D-fructosyltransferase
   2 Sucrose ⇌ 1F-beta-D-Fructosylsucrose + D-glucose  (cytosol)
   Genes: III_RS04220 or III_RS23445 or WP_002169184.1 or WP_002015597.1

10. Maltodextrin glucosidase (dextrin), EC 3.2.1.20
   Dextrin + 5 Water → 6 D-glucose  (cytosol)
   Genes: WP_002169268.1 or III_RS07450 or WP_016120756.1

11. glycogen synthase (ADPGlc), EC 2.4.1.21
   ADP alpha-D-glucoside(2-) → ADP + Glycogen + proton  (cytosol)
   Genes: III_RS03270

12. glycogen phosphorylase
   Glycogen + hydrogenphosphate → D-Glucose 1-phosphate  (cytosol)
   Genes: WP_002129667.1 or III_RS03275

13. 3 phospho D glyceroyl phosphate alpha D glucose 1 phosphate 6 phosphotransferase
   3-Phospho-D-glyceroyl phosphate + D-Glucose 1-phosphate → 3-Phospho-D-glycerate + Alpha-D-Glucose 1,6-bisphosphate  (cytosol)
   Genes: III_RS04655

14. Glucose-1-phosphate cytidylyltransferase (EC 2.7.7.33)
   CTP + D-Glucose 1-phosphate + proton ⇌ CDPglucose + Diphosphate  (cytosol)
   Genes: WP_002014025.1 or III_RS10645

15. D Glucose 1 phosphate D glucose 1 phosphate 6 phosphotransferase irreversible
   2 D-Glucose 1-phosphate + proton → Alpha-D-Glucose 1,6-bisphosphate + D-glucose  (cytosol)
   Genes: WP_002167482.1

16. Isomaltose 6-alpha-D-glucanohydrolase, EC 3.2.1.10
   Water + Isomaltose, Brachiose → 2 D-glucose  (cytosol)
   Genes: III_RS07450 or WP_016120756.1 or WP_002169268.1

17. Maltodextrin glucosidase (maltoheptaose), EC 3.2.1.1
   Water + maltoheptaose → D-glucose + Maltohexaose  (cytosol)
   Genes: III_RS07450 or WP_016120756.1 or WP_002169268.1

18. Maltodextrin glucosidase (maltohexaose), EC 3.2.1.1
   Water + Maltohexaose → D-glucose + maltopentaose  (cytosol)
   Genes: WP_016120756.1 or III_RS07450 or WP_002169268.1

19. Maltodextrin glucosidase (maltopentaose), EC 3.2.1.1
   Water + maltopentaose → D-glucose + Maltotetraose  (cytosol)
   Genes: III_RS07450 or WP_016120756.1 or WP_002169268.1

20. Maltodextrin glucosidase (maltotetraose), EC 3.2.1.1
   Water + Maltotetraose → D-glucose + maltotriose  (cytosol)
   Genes: WP_016120756.1 or III_RS07450 or WP_002169268.1

21. Maltodextrin Glucosidase (Maltotriose), EC 3.2.1.20
   Water + maltotriose → D-glucose + Maltose  (cytosol)
   Genes: WP_002169268.1 or WP_016120756.1 or III_RS07450

22. Alpha-Glucosidase, EC 3.2.1.20
   Water + Maltose → 2 D-glucose  (cytosol)
   Genes: (WP_016120756.1 or III_RS07450 or WP_002169268.1) or III_RS24390

23. maltose O-acetyltransferase, EC 2.3.1.79
   Acetyl-CoA + Maltose ⇌ Acetyl-maltose + Coenzyme A  (cytosol)
   Genes: (III_RS10730 or WP_002033363.1 or III_RS04355 or WP_002129424.1) or III_RS14525

24. trehalose-6-phosphate hydrolase, EC 3.2.1.93
   Water + alpha,alpha-Trehalose 6-phosphate → D-Glucose 6-phosphate + D-glucose  (cytosol)
   Genes: III_RS23280

Genes: III_RS08725, WP_002169268.1, III_RS07450, WP_016120756.1, III_RS04655, WP_002014025.1, III_RS10645, WP_002167482.1, WP_002129667.1, III_RS03275, III_RS03270, III_RS24390, III_RS10730, WP_002033363.1, III_RS04355, WP_002129424.1, III_RS14525, III_RS04220, III_RS23445, WP_002169184.1, WP_002015597.1, III_RS23280